Squalene and cholesterol synthesis in Lactobacillus johnsonii
Subsystem of Lactobacillus_johnsonii_MAG_01_testmultiplegenomes (TheMEMOLab/SalmonMicrobialGenomeAtlas_SMGA), a genome-scale metabolic model of Lactobacillus johnsonii. It holds 5 reactions and 1 gene.

1. Hydroxymethylglutaryl CoA synthase (HMGCOAS), EC 2.3.3.10
   Coenzyme A + proton + Hydroxymethylglutaryl-CoA <-> Acetoacetyl-CoA + Acetyl-CoA + Water  (cytosol)
   Genes: Lactobacillus_johnsonii_MAG_01__testmultiplegenomes.RAST.CDS.506

2. Mevalonate Kinase (ATP) Cytosol (MEVK1c)
   ATP + (R)-mevalonate -> (R)-5-phosphonatomevalonate(3-) + ADP + proton  (cytosol)

3. Phosphomevalonate Kinase, Cytosol (PMEVKc)
   (R)-5-phosphonatomevalonate(3-) + ATP -> (R)-5-Diphosphomevalonate + ADP  (cytosol)

4. Diphosphomevalonate Decarboxylase, Cytosol (DPMVDc)
   (R)-5-Diphosphomevalonate + ATP -> ADP + Carbon dioxide + Isopentenyl diphosphate + hydrogenphosphate  (cytosol)

5. Isopentenyl-Diphosphate D-Isomerase (IPDDI), EC 5.3.3.2
   Isopentenyl diphosphate <-> Dimethylallyl diphosphate  (cytosol)